One subsystem of Path2Models BMID000000142452, a genome-scale metabolic model of Paenibacillus mucilaginosus K02: 7 reactions and 3 genes.
The model assigns no subsystems; reactions are grouped by the KEGG pathway of their KEGG reaction, so a group may be only a fragment of its pathway. Arrows are two-way because the pipeline did not curate directions.

1. (S)-hydroxyhexanoyl-CoA:NAD+ oxidoreductase, EC 1.1.1.211, 1.1.1.35
   H(+) + NADH(2-) + 3-oxohexanoyl-CoA <-> (S)-3-hydroxyhexanoyl-CoA + NAD(+)  (intracellular)
   Genes: B2K_28975

2. (S)-hydroxyoctanoyl-CoA:NAD+ oxidoreductase, EC 1.1.1.211, 1.1.1.35
   H(+) + NADH(2-) + 3-oxooctanoyl-CoA <-> (S)-3-hydroxyoctanoyl-CoA + NAD(+)  (intracellular)
   Genes: B2K_28975

3. (S)-hydroxydecanoyl-CoA:NAD+ oxidoreductase, EC 1.1.1.211, 1.1.1.35
   H(+) + NADH(2-) + 3-oxodecanoyl-CoA <-> (S)-3-hydroxydecanoyl-CoA + NAD(+)  (intracellular)
   Genes: B2K_28975

4. (S)-3-hydroxydodecanoyl-CoA:NAD+ oxidoreductase, EC 1.1.1.211, 1.1.1.35
   H(+) + NADH(2-) + 3-oxolauroyl-CoA <-> (S)-3-hydroxylauroyl-CoA + NAD(+)  (intracellular)
   Genes: B2K_28975

5. (S)-3-Hydroxytetradecanoyl-CoA:NAD+ oxidoreductase, EC 1.1.1.211, 1.1.1.35
   H(+) + NADH(2-) + 3-oxotetradecanoyl-CoA <-> (S)-3-hydroxytetradecanoyl-CoA + NAD(+)  (intracellular)
   Genes: B2K_28975

6. (S)-3-Hydroxyhexadecanoyl-CoA:NAD+ oxidoreductase, EC 1.1.1.211, 1.1.1.35
   H(+) + NADH(2-) + 3-oxopalmitoyl-CoA(4-) <-> NAD(+) + (S)-3-hydroxypalmitoyl-CoA  (intracellular)
   Genes: B2K_28975

7. Palmitoyl-CoA hydrolase, EC 3.1.2.2, 3.1.2.22
   H2O + palmitoyl-CoA <-> H(+) + palmitate + CoA  (intracellular)
   Genes: B2K_28960 or B2K_30235

Subsystem: Fatty acid elongation